One subsystem of IFFL_catalytic_stage2 (tkn-tub/bioelectrodynamics), a genome-scale metabolic model of an organism or community that the file does not name: 4 reactions.
The model file names no subsystems; reactions are grouped by the subsystem or pathway that their identifiers have in BiGG, VMH, KEGG or MetaCyc, so a group may be only a fragment of its pathway.

1. NADPH:6, 7-Dihydropteridine Oxidoreductase Ec:1.5.1.34
   6,7-Dihydrobiopterin + H+ + NADPH => NADP+ + 5,6,7,8-Tetrahydrobiopterin  (cytosol)

2. 4A-Hydroxytetrahydrobiopterin Dehydratase, EC 4.2.1.96
   4A-Hydroxytetrahydrobiopterin <=> Quinonoid Dihydrobiopterin + H2O  (cytosol)

3. RE2660, EC 3.2.1.31
   O2-4A-Cyclic-Tetrahydrobiopterin <=> Quinonoid Dihydrobiopterin  (cytosol)

4. 4A-Hydroxytetrahydrobiopterin Dehydratase, EC 4.2.1.96
   4A-Hydroxytetrahydrobiopterin <=> O2-4A-Cyclic-Tetrahydrobiopterin + H2O  (cytosol)

Subsystem: TETRAHYDROBIOPTERIN METABOLISM